Glyoxylate and dicarboxylate metabolism - Cupriavidus necator NH9
KEGG pathway cuh00630
Organism: Cupriavidus necator NH9 (Prokaryotes > Bacteria > Betaproteobacteria > Cupriavidus)
Projected from a reference pathway through KEGG orthologs, so not all of it need apply to this organism.
Class: Metabolism > Carbohydrate metabolism

## Glyoxylate cycle (module M00012, complete in this genome)
1. Acetyl-CoA + Oxaloacetate <=> Citrate. Citrate + CoA <=> Acetyl-CoA + H2O + Oxaloacetate (R00351, EC 2.3.3.1, 2.3.3.5). Catalysed by citrate synthase: BJN34_09020, BJN34_14075, BJN34_26675, BJN34_30330, BJN34_30365, BJN34_32825; 2-methylcitrate synthase: BJN34_10085, BJN34_14120.
2. Citrate <=> cis-Aconitate. Citrate <=> cis-Aconitate + H2O (R01325, EC 4.2.1.3). Catalysed by aconitate hydratase 2 / 2-methylisocitrate dehydratase: BJN34_24460; aconitate hydratase A / 2-methylisocitrate dehydratase: BJN34_14130.
3. cis-Aconitate <=> Isocitrate. Isocitrate <=> cis-Aconitate + H2O (R01900, EC 4.2.1.3). Catalysed by aconitate hydratase 2 / 2-methylisocitrate dehydratase: BJN34_24460; aconitate hydratase A / 2-methylisocitrate dehydratase: BJN34_14130.
4. Isocitrate => Glyoxylate. Isocitrate <=> Succinate + Glyoxylate (R00479, EC 4.1.3.1). Catalysed by isocitrate/methylisocitrate lyase: BJN34_11190, BJN34_11320.
5. Acetyl-CoA + Glyoxylate <=> (S)-Malate. (S)-Malate + CoA <=> Acetyl-CoA + H2O + Glyoxylate (R00472, EC 2.3.3.9). Catalysed by malate synthase: BJN34_11285.
6. (S)-Malate <=> Oxaloacetate. (S)-Malate + NAD+ <=> Oxaloacetate + NADH + H+ (R00342, EC 1.1.1.37). Catalysed by malate dehydrogenase: BJN34_14110.

## Photorespiration (module M00532, partly present)
1. D-Ribulose 1,5-bisphosphate => 2-Phosphoglycolate + 3-Phospho-D-glycerate. D-Ribulose 1,5-bisphosphate + Oxygen <=> 3-Phospho-D-glycerate + 2-Phosphoglycolate (R03140, EC 4.1.1.39). Catalysed by ribulose-bisphosphate carboxylase large chain: BJN34_31425; ribulose-bisphosphate carboxylase small chain: BJN34_31420.
2. 2-Phosphoglycolate => Glycolate. 2-Phosphoglycolate + H2O <=> Glycolate + Orthophosphate (R01334, EC 3.1.3.18). Catalysed by phosphoglycolate phosphatase: BJN34_13815, BJN34_17765, BJN34_31385.
3. Glycolate + Oxygen <=> Glyoxylate + Hydrogen peroxide (R00475, EC 1.1.3.15). Catalysed by glycolate dehydrogenase FAD-linked subunit: BJN34_16520; glycolate dehydrogenase FAD-binding subunit: BJN34_16530; glycolate dehydrogenase iron-sulfur subunit: BJN34_16535.
4. Hydrogen peroxide => Oxygen. Reaction R00009. No gene is listed for this step.
5. From the product of step 3: Glyoxylate + L-Glutamate => 2-Oxoglutarate + Glycine. Glycine + 2-Oxoglutarate <=> Glyoxylate + L-Glutamate (R00372, EC 2.6.1.44, 2.6.1.-). Catalysed by alanine-glyoxylate transaminase / serine-glyoxylate transaminase / serine-pyruvate transaminase: BJN34_27510; 2-aminoadipate transaminase: BJN34_14235, BJN34_32265.
  Alternative to step 5: Glyoxylate => Glycine. L-Alanine + Glyoxylate <=> Pyruvate + Glycine (R00369, EC 2.6.1.44, 2.6.1.-). Catalysed by alanine-glyoxylate transaminase / serine-glyoxylate transaminase / serine-pyruvate transaminase: BJN34_27510; 2-aminoadipate transaminase: BJN34_14235, BJN34_32265.
6. Glycine => L-Serine. 5,10-Methylenetetrahydrofolate + Glycine + H2O <=> Tetrahydrofolate + L-Serine (R00945, EC 2.1.2.1). Catalysed by glycine hydroxymethyltransferase: glyA (BJN34_15255).
7. L-Serine + Glyoxylate <=> Hydroxypyruvate + Glycine (R00588, EC 2.6.1.45). Catalysed by alanine-glyoxylate transaminase / serine-glyoxylate transaminase / serine-pyruvate transaminase: BJN34_27510.
8. Hydroxypyruvate => D-Glycerate. D-Glycerate + NAD+ <=> Hydroxypyruvate + NADH + H+ (R01388, EC 1.1.1.29, 1.1.1.81). Catalysed by glycerate dehydrogenase: BJN34_26850; glyoxylate/hydroxypyruvate/2-ketogluconate reductase: BJN34_13855, BJN34_28595; glyoxylate/hydroxypyruvate reductase: BJN34_00845, BJN34_25370. Alternatively: D-Glycerate + NADP+ <=> Hydroxypyruvate + NADPH + H+ (R01392, EC 1.1.1.79, 1.1.1.81). Catalysed by glyoxylate/hydroxypyruvate/2-ketogluconate reductase: BJN34_13855, BJN34_28595; glyoxylate/hydroxypyruvate reductase: BJN34_00845, BJN34_25370.
9. D-Glycerate => 3-Phospho-D-glycerate. Reaction R01514. No gene is listed for this step.
10. From the product of step 7: Glycine => Ammonia. Glycine + Tetrahydrofolate + NAD+ <=> 5,10-Methylenetetrahydrofolate + Ammonia + CO2 + NADH + H+ (R01221, EC 1.4.1.27). Catalysed by glycine cleavage system P protein (glycine dehydrogenase): BJN34_19330; dihydrolipoyl dehydrogenase: BJN34_07020, BJN34_11840, BJN34_27160; glycine cleavage system T protein (aminomethyltransferase): BJN34_19320; glycine cleavage system H protein: BJN34_19325.

## Further reactions
  Acetyl-CoA => Acetoacetyl-CoA. 2 Acetyl-CoA <=> CoA + Acetoacetyl-CoA (R00238, EC 2.3.1.9). Catalysed by acetyl-CoA C-acetyltransferase: BJN34_00765, BJN34_06590, BJN34_07305, BJN34_07335, BJN34_09035, BJN34_12385, BJN34_12415, BJN34_12585, BJN34_12660, BJN34_23005, BJN34_31195, BJN34_32895, BJN34_35580, BJN34_36425.
  Acetoacetyl-CoA => (R)-3-Hydroxybutanoyl-CoA. (R)-3-Hydroxybutanoyl-CoA + NADP+ <=> Acetoacetyl-CoA + NADPH + H+ (R01977, EC 1.1.1.36). Catalysed by acetoacetyl-CoA reductase: BJN34_07310, BJN34_11080.
  (R)-3-Hydroxybutanoyl-CoA => Crotonoyl-CoA. (R)-3-Hydroxybutanoyl-CoA <=> Crotonoyl-CoA + H2O (R03027, EC 4.2.1.55). Catalysed by 3-hydroxybutyryl-CoA dehydratase: BJN34_36195.
  2-Methylfumaryl-CoA => L-erythro-3-Methylmalyl-CoA. L-erythro-3-Methylmalyl-CoA <=> 2-Methylfumaryl-CoA + H2O (R05076, EC 4.2.1.148). Catalysed by 2-methylfumaryl-CoA hydratase: BJN34_06615, BJN34_32795.
  Propanoyl-CoA => (S)-Methylmalonyl-CoA. ATP + Propanoyl-CoA + HCO3- <=> ADP + Orthophosphate + (S)-Methylmalonyl-CoA (R01859, EC 6.4.1.3). Catalysed by acetyl-CoA/propionyl-CoA/long-chain acyl-CoA carboxylase, biotin carboxylase, biotin carboxyl carrier protein: BJN34_08545.
  (R)-Methylmalonyl-CoA <=> Succinyl-CoA (R00833, EC 5.4.99.2). Catalysed by methylmalonyl-CoA mutase: BJN34_28695; methylmalonyl-CoA mutase, N-terminal domain: BJN34_31705; methylmalonyl-CoA mutase, C-terminal domain: BJN34_31700.
  Glyoxylate => 2-Hydroxy-3-oxopropanoate. 2 Glyoxylate <=> 2-Hydroxy-3-oxopropanoate + CO2 (R00013, EC 4.1.1.47). Catalysed by tartronate-semialdehyde synthase: BJN34_19225.
  Formate <=> CO2. Formate + NAD+ <=> H+ + CO2 + NADH (R00519, EC 1.17.1.9). Catalysed by formate dehydrogenase: BJN34_25960; formate dehydrogenase major subunit: BJN34_03685, BJN34_15715, BJN34_30070; formate dehydrogenase iron-sulfur subunit: BJN34_03680, BJN34_15710, BJN34_31340; formate dehydrogenase subunit delta: BJN34_03695; formate dehydrogenase subunit gamma: BJN34_03675, BJN34_15700, BJN34_31345; formate dehydrogenase beta subunit: BJN34_30075.
  Oxalyl-CoA => Formyl-CoA. Oxalyl-CoA <=> Formyl-CoA + CO2 (R01908, EC 4.1.1.8). Catalysed by oxalyl-CoA decarboxylase: BJN34_30130.
  Formyl-CoA => Oxalyl-CoA + Formate. Formyl-CoA + Oxalate <=> Formate + Oxalyl-CoA (R07290, EC 2.8.3.16). Catalysed by formyl-CoA transferase: BJN34_30125, BJN34_30155.
  Glycolaldehyde <=> Glycolate. Glycolaldehyde + NAD+ + H2O <=> Glycolate + NADH + H+ (R01333, EC 1.2.1.21). Catalysed by lactaldehyde dehydrogenase / glycolaldehyde dehydrogenase: BJN34_22315.
  Glycolate <=> Glyoxylate. Glycolate + NADP+ <=> Glyoxylate + NADPH + H+ (R00465, EC 1.1.1.79). Catalysed by glyoxylate/hydroxypyruvate/2-ketogluconate reductase: BJN34_13855, BJN34_28595; glyoxylate/hydroxypyruvate reductase: BJN34_00845, BJN34_25370.
  Glycolate => Glyoxylate. Glycolate + Acceptor <=> Glyoxylate + Reduced acceptor (R00476, EC 1.1.99.14). Catalysed by glycolate dehydrogenase FAD-linked subunit: BJN34_16520; glycolate dehydrogenase FAD-binding subunit: BJN34_16530; glycolate dehydrogenase iron-sulfur subunit: BJN34_16535.
  Glycolate <=> Glyoxylate. Glycolate + NAD+ <=> Glyoxylate + NADH + H+ (R00717, EC 1.1.1.29). Catalysed by glycerate dehydrogenase: BJN34_26850.
  L-Glutamate => L-Glutamine. ATP + L-Glutamate + Ammonia <=> ADP + Orthophosphate + L-Glutamine (R00253, EC 6.3.1.2). Catalysed by glutamine synthetase: BJN34_09615, BJN34_26805, BJN34_33440.
  Hydroxypyruvate <=> 2-Hydroxy-3-oxopropanoate (R01394, EC 5.3.1.22). Catalysed by hydroxypyruvate isomerase: BJN34_19230.
  D-Glycerate <=> 2-Hydroxy-3-oxopropanoate. D-Glycerate + NAD+ <=> 2-Hydroxy-3-oxopropanoate + NADH + H+ (R01745, EC 1.1.1.60). Catalysed by 2-hydroxy-3-oxopropionate reductase: BJN34_16055, BJN34_19235, BJN34_25860, BJN34_30750.
  D-Glycerate <=> 2-Hydroxy-3-oxopropanoate. D-Glycerate + NADP+ <=> 2-Hydroxy-3-oxopropanoate + NADPH + H+ (R01747, EC 1.1.1.60). Catalysed by 2-hydroxy-3-oxopropionate reductase: BJN34_16055, BJN34_19235, BJN34_25860, BJN34_30750.
  D-Glycerate => 2-Phospho-D-glycerate. D-Glycerate + ATP <=> 2-Phospho-D-glycerate + ADP (R08572, EC 2.7.1.165). Catalysed by glycerate 2-kinase: BJN34_26855, BJN34_37180; glycerate 2-kinase: BJN34_10915, BJN34_19240, BJN34_30745.
  Acetate => Acetyl-CoA. ATP + Acetate + CoA <=> AMP + Diphosphate + Acetyl-CoA (R00235, EC 6.2.1.1). Catalysed by acetyl-CoA synthetase: BJN34_06290, BJN34_09830, BJN34_13560, BJN34_22305, BJN34_27195, BJN34_31265.
  4-Hydroxy-2-oxoglutarate <=> Pyruvate + Glyoxylate (R00470, EC 4.1.3.42). Catalysed by 2-dehydro-3-deoxyphosphogluconate aldolase / (4S)-4-hydroxy-2-oxoglutarate aldolase: BJN34_27710.
  N-Formylderivatives => Formate. N-Formyl-L-glutamate + H2O <=> Formate + L-Glutamate (R00525, EC 3.5.1.68). Catalysed by N-formylglutamate deformylase: BJN34_16105.
  N-Formylderivatives => Formate. 10-Formyltetrahydrofolate + H2O <=> Formate + Tetrahydrofolate (R00944, EC 3.5.1.10). Catalysed by formyltetrahydrofolate deformylase: BJN34_13435, BJN34_32325.
  N-Formylderivatives => Formate. L-Formylkynurenine + H2O <=> Formate + L-Kynurenine (R01959, EC 3.5.1.9). Catalysed by arylformamidase: BJN34_15155.
  meso-Tartaric acid <=> 2-Hydroxy-3-oxosuccinate. meso-Tartaric acid + NAD+ <=> 2-Hydroxy-3-oxosuccinate + NADH + H+ (R02545, EC 1.1.1.93). Catalysed by tartrate dehydrogenase/decarboxylase / D-malate dehydrogenase: BJN34_02925, BJN34_10925.
  (R,R)-Tartaric acid <=> 2-Hydroxy-3-oxosuccinate. (R,R)-Tartaric acid + NAD+ <=> 2-Hydroxy-3-oxosuccinate + NADH + H+ (R06180, EC 1.1.1.93). Catalysed by tartrate dehydrogenase/decarboxylase / D-malate dehydrogenase: BJN34_02925, BJN34_10925.

## Modules complete in this genome
  Glyoxylate cycle (M00012)
  Glycine cleavage system (M00621)
